Plant polysaccharide degradation in Salmonella enterica subsp enterica serovar Enteritidis str SL909
Subsystem of AGORA2 Salmonella enterica subsp enterica serovar Enteritidis str SL909, a genome-scale metabolic model of Salmonella enterica subsp enterica serovar Enteritidis str SL909, version 2.01. It holds 6 reactions and 4 genes.

1. UDP-apiose:apigenin 7-O-beta-D-glucoside 2-O-beta-D-apiofuranosyltransferase (ABGAFT)
   Apigenin 7-O-beta-D-glucoside + UDP-apiose ⇌ Apigenin 7-O-[beta-D-apiosyl-(1->2)-beta-D-glucoside] + H+ + UDP  (cytosol)
   Genes: SEEEL909_RS44990

2. arabinotriose arabinosidase, periplasmatic (ARABASE3epp)
   Arabinotriose + 2 H2O → 3 L-arabinose  (periplasm)

3. ATP:L-arabinose 1-phosphotransferase (ARABPT)
   L-arabinose + ATP ⇌ ADP + beta-L-Arabinose 1-phosphate  (cytosol)
   Genes: SEEEL909_RS42760 or WP_000143967.1

4. a-galactosidase (melibiose) (GALS3), EC 3.2.1.22
   H2O + Melibiose → D-Galactose + D-glucose  (cytosol)
   Genes: SEEEL909_RS40590
   MetaNetX MNXR93706

5. a-galactosidase (stachyose) (STYSGH), EC 3.2.1.22
   H2O + Stachyose ⇌ D-Galactose + Raffinose  (cytosol)
   Genes: SEEEL909_RS40590
   MetaNetX MNXR35877

6. Raffinose galactohydrolase (RAFGH), EC 3.2.1.22
   H2O + Raffinose → D-Galactose + Sucrose  (cytosol)
   Genes: SEEEL909_RS40590
   MetaNetX MNXR32322

Genes: SEEEL909_RS44990, SEEEL909_RS42760, WP_000143967.1, SEEEL909_RS40590